Pathway: Microbial metabolism in diverse environments - Yersinia similis (part 2 of 2)
KEGG pathway ysi01120
Organism: Yersinia similis (Prokaryotes > Bacteria > Enterobacteria > Yersinia)
Genes are placed on KEGG's reference pathway by orthology. The organism may not use every step.

Further reactions:
3-Phospho-D-glycerate <=> 3-Phosphonooxypyruvate. 3-Phospho-D-glycerate + NAD+ <=> 3-Phosphonooxypyruvate + NADH + H+ (R01513, EC 1.1.1.95). Catalysed by D-3-phosphoglycerate dehydrogenase / 2-oxoglutarate reductase: BF17_02250, BF17_15585.
Glycerone phosphate <=> Methylglyoxal. Glycerone phosphate <=> Methylglyoxal + Orthophosphate (R01016, EC 4.2.3.3). Catalysed by methylglyoxal synthase: BF17_16410.
D-Ribose 5-phosphate <=> 5-Phospho-alpha-D-ribose 1-diphosphate. ATP + D-Ribose 5-phosphate <=> AMP + 5-Phospho-alpha-D-ribose 1-diphosphate (R01049, EC 2.7.6.1). Catalysed by ribose-phosphate pyrophosphokinase: BF17_19045.
L-Lysine <=> N6-Hydroxy-L-lysine. L-Lysine + Oxygen + NADPH + H+ <=> N6-Hydroxy-L-lysine + NADP+ + H2O (R00448, EC 1.14.13.59). Catalysed by lysine N6-hydroxylase: BF17_03350.
N6-Hydroxy-L-lysine <=> N6-Acetyl-N6-hydroxy-L-lysine. Acetyl-CoA + N6-Hydroxy-L-lysine <=> CoA + N6-Acetyl-N6-hydroxy-L-lysine (R03168, EC 2.3.1.102). Catalysed by acetyl CoA:N6-hydroxylysine acetyl transferase: BF17_03340.
N6-Acetyl-N6-hydroxy-L-lysine <=> N2-Citryl-N6-acetyl-N6-hydroxy-L-lysine. Citrate + N6-Acetyl-N6-hydroxy-L-lysine + ATP <=> N2-Citryl-N6-acetyl-N6-hydroxy-L-lysine + AMP + Diphosphate (R10090, EC 6.3.2.38). Catalysed by N2-citryl-N6-acetyl-N6-hydroxylysine synthase: BF17_03335.
N2-Citryl-N6-acetyl-N6-hydroxy-L-lysine <=> Aerobactin. N2-Citryl-N6-acetyl-N6-hydroxy-L-lysine + N6-Acetyl-N6-hydroxy-L-lysine + ATP <=> Aerobactin + AMP + Diphosphate (R10091, EC 6.3.2.39). Catalysed by aerobactin synthase: BF17_03345.
L-Serine <=> O-Acetyl-L-serine. L-Serine + Acetyl-CoA <=> O-Acetyl-L-serine + CoA (R00586, EC 2.3.1.30). Catalysed by serine O-acetyltransferase: cysE (BF17_08265).
Hydrogen sulfide + O-Acetyl-L-serine <=> Acetate + L-Cysteine. O-Acetyl-L-serine + Hydrogen sulfide <=> L-Cysteine + Acetate (R00897, EC 2.5.1.47). Catalysed by cysteine synthase: BF17_07140, BF17_13250, BF17_23105.
L-Serine <=> 5,10-Methylenetetrahydromethanopterin. L-Serine + 5,6,7,8-Tetrahydromethanopterin <=> 5,10-Methylenetetrahydromethanopterin + Glycine + H2O (R09099, EC 2.1.2.1). Catalysed by glycine hydroxymethyltransferase: BF17_00715.
2-Phospho-D-glycerate <=> 3-Phospho-D-glycerate (R01518, EC 5.4.2.11, 5.4.2.12). Catalysed by 2,3-bisphosphoglycerate-dependent phosphoglycerate mutase: gpmA (BF17_14720); 2,3-bisphosphoglycerate-independent phosphoglycerate mutase: BF17_08240; 2,3-bisphosphoglycerate-dependent phosphoglycerate mutase: BF17_11270.
alpha-D-Glucose 6-phosphate <=> beta-D-Fructose 6-phosphate (R02740, EC 5.3.1.9). Catalysed by glucose-6-phosphate isomerase: pgi.
4-Hydroxybenzoate <=> Phenol. 4-Hydroxybenzoate <=> Phenol + CO2 (R01238, EC 4.1.1.61). Catalysed by flavin prenyltransferase: BF17_22510.
Formate <=> CO2. Formate + NAD+ <=> H+ + CO2 + NADH (R00519, EC 1.17.1.9). Catalysed by formate dehydrogenase major subunit: BF17_07450, BF17_07455; formate dehydrogenase iron-sulfur subunit: BF17_07445; formate dehydrogenase subunit gamma: BF17_07440.
S-(Hydroxymethyl)glutathione <=> S-Formylglutathione. S-(Hydroxymethyl)glutathione + NAD+ <=> S-Formylglutathione + NADH + H+ (R06983, EC 1.1.1.284). Catalysed by S-(hydroxymethyl)glutathione dehydrogenase / alcohol dehydrogenase: BF17_16935.
S-Formylglutathione <=> Formate. S-Formylglutathione + H2O <=> Formate + Glutathione (R00527, EC 3.1.2.12). Catalysed by S-formylglutathione hydrolase: BF17_16930.
D-Gluconic acid <=> 6-Phospho-D-gluconate. ATP + D-Gluconic acid <=> ADP + 6-Phospho-D-gluconate (R01737, EC 2.7.1.12). Catalysed by gluconokinase: idnK (BF17_06855).
D-Gluconic acid <=> 2-Keto-D-gluconic acid. D-Gluconic acid + NADP+ <=> 2-Keto-D-gluconic acid + NADPH + H+ (R01739, EC 1.1.1.215). Catalysed by glyoxylate/hydroxypyruvate/2-ketogluconate reductase: BF17_07565.
2-Dehydro-3-deoxy-D-gluconate <=> (4S)-4,6-Dihydroxy-2,5-dioxohexanoate. 2-Dehydro-3-deoxy-D-gluconate + NAD+ <=> (4S)-4,6-Dihydroxy-2,5-dioxohexanoate + NADH + H+ (R01542, EC 1.1.1.127). Catalysed by 2-dehydro-3-deoxy-D-gluconate 5-dehydrogenase: BF17_01910, BF17_20915.
L-Aspartate 4-semialdehyde <=> (2S,4S)-4-Hydroxy-2,3,4,5-tetrahydrodipicolinate. L-Aspartate 4-semialdehyde + Pyruvate <=> (2S,4S)-4-Hydroxy-2,3,4,5-tetrahydrodipicolinate + H2O (R10147, EC 4.3.3.7). Catalysed by 4-hydroxy-tetrahydrodipicolinate synthase: BF17_23450.
3-Hydroxypimeloyl-CoA <=> 3-Oxopimeloyl-CoA. 3-Hydroxypimeloyl-CoA + NAD+ <=> 3-Oxopimeloyl-CoA + NADH + H+ (R05305, EC 1.1.1.35). Catalysed by 3-hydroxyacyl-CoA dehydrogenase / enoyl-CoA hydratase / 3-hydroxybutyryl-CoA epimerase / enoyl-CoA isomerase: fadB.
3-Oxopimeloyl-CoA <=> Glutaryl-CoA. 3-Oxopimeloyl-CoA + CoA <=> Glutaryl-CoA + Acetyl-CoA (R05586, EC 2.3.1.16). Catalysed by acetyl-CoA acyltransferase: fadA, BF17_22655.
(S)-Allantoin <=> Allantoate. (S)-Allantoin + H2O <=> Allantoate (R02425, EC 3.5.2.5). Catalysed by allantoinase: BF17_01255.
Urea <=> HCO3- + Ammonia. Urea + 2 H2O <=> HCO3- + 2 Ammonia (R13420, EC 3.5.1.5). Catalysed by urease subunit alpha: ureC (BF17_01155); urease subunit beta: ureB (BF17_01160); urease subunit gamma: BF17_01165.
Ammonia <=> L-Glutamine. ATP + L-Glutamate + Ammonia <=> ADP + Orthophosphate + L-Glutamine (R00253, EC 6.3.1.2). Catalysed by glutamine synthetase: glnA (BF17_07985).
Allantoate <=> (S)-Ureidoglycine. Allantoate + H2O <=> (S)-Ureidoglycine + Ammonia + CO2 (R02423, EC 3.5.3.9). Catalysed by allantoate deiminase: BF17_12750.
Dimethyl sulfide <=> Dimethyl sulfoxide. Dimethyl sulfide + Menaquinone + H2O <=> Dimethyl sulfoxide + Menaquinol (R09501, EC 1.8.5.3). Catalysed by anaerobic dimethyl sulfoxide reductase subunit A: BF17_12375; anaerobic dimethyl sulfoxide reductase subunit B: BF17_12380, BF17_22960; anaerobic dimethyl sulfoxide reductase subunit C: BF17_12385, BF17_22965.
3'-Phosphoadenylyl sulfate <=> Adenylyl sulfate. 3'-Phosphoadenylyl sulfate + H2O <=> Adenylyl sulfate + Orthophosphate (R00508, EC 3.1.3.7). Catalysed by 3'(2'), 5'-bisphosphate nucleotidase: BF17_10455.
O-Succinyl-L-homoserine + Hydrogen sulfide <=> L-Homocysteine + Succinate (R01288, EC 2.5.1.48). Catalysed by cystathionine gamma-synthase: BF17_08475.
Thiosulfate <=> Sulfite. Thiosulfate + Cyanide ion <=> Sulfite + Thiocyanate (R01931, EC 2.8.1.1). Catalysed by thiosulfate/3-mercaptopyruvate sulfurtransferase: sseA (BF17_15110); thiosulfate sulfurtransferase: glpE (BF17_06750).
D-Glucose 1-phosphate <=> UDP-glucose. UTP + D-Glucose 1-phosphate <=> Diphosphate + UDP-glucose (R00289, EC 2.7.7.9). Catalysed by UTP--glucose-1-phosphate uridylyltransferase: BF17_17110, BF17_17115.
O-Phospho-L-serine <=> L-Serine. O-Phospho-L-serine + H2O <=> L-Serine + Orthophosphate (R00582, EC 3.1.3.3). Catalysed by phosphoserine phosphatase: serB (BF17_11205).
(R)-Lactate <=> Pyruvate. (R)-Lactate + NAD+ <=> Pyruvate + NADH + H+ (R00704, EC 1.1.1.28). Catalysed by D-lactate dehydrogenase (quinone): BF17_15025.
Ethanol <=> Acetaldehyde. Ethanol + NAD+ <=> Acetaldehyde + NADH + H+ (R00754, EC 1.1.1.1). Catalysed by S-(hydroxymethyl)glutathione dehydrogenase / alcohol dehydrogenase: BF17_16935; acetaldehyde dehydrogenase / alcohol dehydrogenase: BF17_19575; alcohol dehydrogenase: BF17_10055.
D-Fructose 1-phosphate <=> Glycerone phosphate. D-Fructose 1-phosphate <=> Glycerone phosphate + D-Glyceraldehyde (R02568, EC 4.1.2.13). Catalysed by fructose-bisphosphate aldolase, class II: BF17_02280.
D-Glucose 1-phosphate <=> alpha-D-Glucose. D-Glucose 1-phosphate + H2O <=> alpha-D-Glucose + Orthophosphate (R00947, EC 3.1.3.10). Catalysed by glucose-1-phosphatase: BF17_07995.
alpha-D-Glucose <=> beta-D-Glucose (R01602, EC 5.1.3.3). Catalysed by aldose 1-epimerase: galM (BF17_14730).
beta-D-Glucose <=> beta-D-Glucose 6-phosphate. ATP + beta-D-Glucose <=> ADP + beta-D-Glucose 6-phosphate (R01600, EC 2.7.1.2). Catalysed by glucokinase: glk (BF17_23000).
alpha-D-Glucose <=> alpha-D-Glucose 6-phosphate. ATP + alpha-D-Glucose <=> ADP + alpha-D-Glucose 6-phosphate (R01786, EC 2.7.1.2). Catalysed by glucokinase: glk.
D-Glucose 1-phosphate <=> alpha-D-Glucose 6-phosphate (R00959, EC 5.4.2.2). Catalysed by phosphoglucomutase: BF17_01040.
Butanal <=> Butanoyl-CoA. Butanal + CoA + NAD+ <=> Butanoyl-CoA + NADH + H+ (R01172, EC 1.2.1.10). Catalysed by acetaldehyde dehydrogenase / alcohol dehydrogenase: BF17_19575.
Butanoyl-CoA <=> Crotonoyl-CoA. Butanoyl-CoA + NAD+ <=> Crotonoyl-CoA + NADH + H+ (R01171, EC 1.3.1.44). Catalysed by enoyl-[acyl-carrier protein] reductase / trans-2-enoyl-CoA reductase (NAD+): BF17_07690.
myo-Inositol <=> 2,4,6/3,5-Pentahydroxycyclohexanone. myo-Inositol + NAD+ <=> 2,4,6/3,5-Pentahydroxycyclohexanone + NADH + H+ (R01183, EC 1.1.1.18). Catalysed by myo-inositol 2-dehydrogenase / D-chiro-inositol 1-dehydrogenase: BF17_13900.
2,4,6/3,5-Pentahydroxycyclohexanone <=> 3D-3,5/4-Trihydroxycyclohexane-1,2-dione. 2,4,6/3,5-Pentahydroxycyclohexanone <=> 3D-3,5/4-Trihydroxycyclohexane-1,2-dione + H2O (R02782, EC 4.2.1.44). Catalysed by inosose dehydratase: BF17_13930.
3D-3,5/4-Trihydroxycyclohexane-1,2-dione <=> 5-Deoxy-D-glucuronate. 3D-3,5/4-Trihydroxycyclohexane-1,2-dione + H2O <=> 5-Deoxy-D-glucuronate (R08603, EC 3.7.1.22). Catalysed by 3D-(3,5/4)-trihydroxycyclohexane-1,2-dione acylhydrolase (decyclizing): BF17_13895.
5-Deoxy-D-glucuronate <=> 2-Deoxy-5-keto-D-gluconic acid (R08503, EC 5.3.1.30). Catalysed by 5-deoxy-glucuronate isomerase: BF17_13935.
2-Deoxy-5-keto-D-gluconic acid <=> 2-Deoxy-5-keto-D-gluconic acid 6-phosphate. 2-Deoxy-5-keto-D-gluconic acid + ATP <=> 2-Deoxy-5-keto-D-gluconic acid 6-phosphate + ADP (R05661, EC 2.7.1.92). Catalysed by 5-dehydro-2-deoxygluconokinase: BF17_13925.
Benzoyl phosphate <=> Benzoate. Benzoyl phosphate + H2O <=> Benzoate + Orthophosphate (R01421, EC 3.6.1.7). Catalysed by acylphosphatase: BF17_16800.
D-Glucuronate <=> D-Fructuronate (R01482, EC 5.3.1.12). Catalysed by glucuronate isomerase: BF17_04945.
Pyridoxamine <=> Pyridoxal. Pyridoxamine + H2O + Oxygen <=> Pyridoxal + Ammonia + Hydrogen peroxide (R01710, EC 1.4.3.5). Catalysed by pyridoxamine 5'-phosphate oxidase: BF17_20495.
Pyridoxine <=> Pyridoxal. Pyridoxine + Oxygen <=> Pyridoxal + Hydrogen peroxide (R01711, EC 1.4.3.5). Catalysed by pyridoxamine 5'-phosphate oxidase: BF17_20495.
L-Homoserine <=> O-Phospho-L-homoserine. ATP + L-Homoserine <=> ADP + O-Phospho-L-homoserine (R01771, EC 2.7.1.39). Catalysed by homoserine kinase: BF17_11295.
O-Phospho-L-homoserine <=> L-Threonine. O-Phospho-L-homoserine + H2O <=> L-Threonine + Orthophosphate (R01466, EC 4.2.3.1). Catalysed by threonine synthase: BF17_11300.
L-Threonine <=> Glycine. L-Threonine <=> Glycine + Acetaldehyde (R00751, EC 4.1.2.48). Catalysed by threonine aldolase: BF17_15965.
L-Homoserine <=> L-Aspartate 4-semialdehyde. L-Homoserine + NAD+ <=> L-Aspartate 4-semialdehyde + NADH + H+ (R01773, EC 1.1.1.3). Catalysed by bifunctional aspartokinase / homoserine dehydrogenase 1: thrA; bifunctional aspartokinase / homoserine dehydrogenase 2: metL.
L-Homoserine <=> L-Aspartate 4-semialdehyde. L-Homoserine + NADP+ <=> L-Aspartate 4-semialdehyde + NADPH + H+ (R01775, EC 1.1.1.3). Catalysed by bifunctional aspartokinase / homoserine dehydrogenase 1: thrA; bifunctional aspartokinase / homoserine dehydrogenase 2: metL.
L-Homoserine <=> O-Succinyl-L-homoserine. Succinyl-CoA + L-Homoserine <=> CoA + O-Succinyl-L-homoserine (R01777, EC 2.3.1.46). Catalysed by homoserine O-succinyltransferase/O-acetyltransferase: BF17_05985.
Pectin <=> Pectate. Pectin + n H2O <=> n Methanol + Pectate (R02362, EC 3.1.1.11). Catalysed by pectinesterase: BF17_11105.
Pectate <=> 4-(4-Deoxy-alpha-D-gluc-4-enuronosyl)-D-galacturonate. Pectate <=> 4-(4-Deoxy-alpha-D-gluc-4-enuronosyl)-D-galacturonate + Pectate (R02361, EC 4.2.2.2, 4.2.2.9). Catalysed by pectate lyase: BF17_07020; pectate disaccharide-lyase: BF17_20920.
4-(4-Deoxy-alpha-D-gluc-4-enuronosyl)-D-galacturonate <=> 5-Dehydro-4-deoxy-D-glucuronate. 4-(4-Deoxy-alpha-D-gluc-4-enuronosyl)-D-galacturonate <=> 2 5-Dehydro-4-deoxy-D-glucuronate (R04382, EC 4.2.2.6). Catalysed by oligogalacturonide lyase: BF17_20970.
L-Rhamnose <=> L-Rhamnulose (R02437, EC 5.3.1.14). Catalysed by L-rhamnose isomerase: BF17_10065.
L-Rhamnulose <=> L-Rhamnulose 1-phosphate. ATP + L-Rhamnulose <=> ADP + L-Rhamnulose 1-phosphate (R03014, EC 2.7.1.5). Catalysed by rhamnulokinase: BF17_10070.
L-Rhamnulose 1-phosphate <=> (S)-Lactaldehyde + Glycerone phosphate. L-Rhamnulose 1-phosphate <=> Glycerone phosphate + (S)-Lactaldehyde (R02263, EC 4.1.2.19). Catalysed by rhamnulose-1-phosphate aldolase: BF17_10060.
2,4-Diketo-3-deoxy-L-fuconate <=> (S)-Lactate. 2,4-Diketo-3-deoxy-L-fuconate + H2O <=> (S)-Lactate + Pyruvate (R10691, EC 3.7.1.26). Catalysed by 2,4-didehydro-3-deoxy-L-rhamnonate hydrolase: BF17_17245.
D-Mannonate <=> D-Fructuronate. D-Mannonate + NAD+ <=> D-Fructuronate + NADH + H+ (R02454, EC 1.1.1.57). Catalysed by fructuronate reductase: BF17_15555.
N-Succinyl-LL-2,6-diaminoheptanedioate <=> LL-2,6-Diaminoheptanedioate. N-Succinyl-LL-2,6-diaminoheptanedioate + H2O <=> Succinate + LL-2,6-Diaminoheptanedioate (R02734, EC 3.5.1.18). Catalysed by succinyl-diaminopimelate desuccinylase: BF17_23405.
LL-2,6-Diaminoheptanedioate <=> meso-2,6-Diaminoheptanedioate (R02735, EC 5.1.1.7). Catalysed by diaminopimelate epimerase: dapF (BF17_08985).
meso-2,6-Diaminoheptanedioate <=> L-Lysine. meso-2,6-Diaminoheptanedioate <=> L-Lysine + CO2 (R00451, EC 4.1.1.20). Catalysed by diaminopimelate decarboxylase: BF17_01720, BF17_04695.
Oxamate + Carbamoyl phosphate <=> Oxalureate. Carbamoyl phosphate + Oxamate <=> Orthophosphate + Oxalureate (R02937, EC 2.1.3.5). Catalysed by oxamate carbamoyltransferase: BF17_12710.
D-Fructose <=> D-Fructose 1-phosphate. Protein N(pi)-phospho-L-histidine + D-Fructose <=> Protein histidine + D-Fructose 1-phosphate (R03232, EC 2.7.1.202). Catalysed by fructose PTS system EIIBC or EIIC component: BF17_15650.
2-Carboxy-2,5-dihydro-5-oxofuran-2-acetate <=> 2-Oxo-2,3-dihydrofuran-5-acetate. 2-Carboxy-2,5-dihydro-5-oxofuran-2-acetate <=> 2-Oxo-2,3-dihydrofuran-5-acetate + CO2 (R03470, EC 4.1.1.44). Catalysed by 4-carboxymuconolactone decarboxylase: BF17_18855.
D-Allose 6-phosphate <=> D-Allulose 6-phosphate (R09030, EC 5.3.1.6). Catalysed by ribose 5-phosphate isomerase B: BF17_12240.
7-Methyl-3-oxo-6-octenoyl-CoA <=> 5-Methylhex-4-enoyl-CoA + Acetyl-CoA. 7-Methyl-3-oxo-6-octenoyl-CoA + CoA <=> 5-Methylhex-4-enoyl-CoA + Acetyl-CoA (R08091, EC 2.3.1.16). Catalysed by acetyl-CoA acyltransferase: fadA, BF17_22655.
(2E)-5-Methylhexa-2,4-dienoyl-CoA <=> 3-Hydroxy-5-methylhex-4-enoyl-CoA. (2E)-5-Methylhexa-2,4-dienoyl-CoA + H2O <=> 3-Hydroxy-5-methylhex-4-enoyl-CoA (R08093, EC 4.2.1.17). Catalysed by 3-hydroxyacyl-CoA dehydrogenase / enoyl-CoA hydratase / 3-hydroxybutyryl-CoA epimerase / enoyl-CoA isomerase: fadB.
3-Hydroxy-5-methylhex-4-enoyl-CoA <=> 5-Methyl-3-oxo-4-hexenoyl-CoA. 3-Hydroxy-5-methylhex-4-enoyl-CoA + NAD+ <=> 5-Methyl-3-oxo-4-hexenoyl-CoA + NADH + H+ (R08094, EC 1.1.1.35). Catalysed by 3-hydroxyacyl-CoA dehydrogenase / enoyl-CoA hydratase / 3-hydroxybutyryl-CoA epimerase / enoyl-CoA isomerase: fadB.
5-Methyl-3-oxo-4-hexenoyl-CoA <=> 3-Methylcrotonyl-CoA. 5-Methyl-3-oxo-4-hexenoyl-CoA + CoA <=> 3-Methylcrotonyl-CoA + Acetyl-CoA (R08095, EC 2.3.1.16). Catalysed by acetyl-CoA acyltransferase: fadA, BF17_22655.
O-Phospho-L-serine <=> 3-Phosphonooxypyruvate. O-Phospho-L-serine + 2-Oxoglutarate <=> 3-Phosphonooxypyruvate + L-Glutamate (R04173, EC 2.6.1.52). Catalysed by phosphoserine aminotransferase: BF17_16130.
2,3,4,5-Tetrahydrodipicolinate <=> (2S,4S)-4-Hydroxy-2,3,4,5-tetrahydrodipicolinate. 2,3,4,5-Tetrahydrodipicolinate + NAD+ + H2O <=> (2S,4S)-4-Hydroxy-2,3,4,5-tetrahydrodipicolinate + NADH + H+ (R04198, EC 1.17.1.8). Catalysed by 4-hydroxy-tetrahydrodipicolinate reductase: BF17_11385.
2,3,4,5-Tetrahydrodipicolinate <=> (2S,4S)-4-Hydroxy-2,3,4,5-tetrahydrodipicolinate. 2,3,4,5-Tetrahydrodipicolinate + NADP+ + H2O <=> (2S,4S)-4-Hydroxy-2,3,4,5-tetrahydrodipicolinate + NADPH + H+ (R04199, EC 1.17.1.8). Catalysed by 4-hydroxy-tetrahydrodipicolinate reductase: BF17_11385.
Protoanemonin <=> cis-Acetylacrylate. Protoanemonin + H2O <=> cis-Acetylacrylate (R05510, EC 3.1.1.45). Catalysed by carboxymethylenebutenolidase: BF17_09295.
2,3,4,5-Tetrahydrodipicolinate <=> N-Succinyl-2-L-amino-6-oxoheptanedioate. Succinyl-CoA + 2,3,4,5-Tetrahydrodipicolinate + H2O <=> CoA + N-Succinyl-2-L-amino-6-oxoheptanedioate (R04365, EC 2.3.1.117). Catalysed by 2,3,4,5-tetrahydropyridine-2,6-dicarboxylate N-succinyltransferase: dapD (BF17_01510).
N-Succinyl-LL-2,6-diaminoheptanedioate <=> N-Succinyl-2-L-amino-6-oxoheptanedioate. N-Succinyl-LL-2,6-diaminoheptanedioate + 2-Oxoglutarate <=> N-Succinyl-2-L-amino-6-oxoheptanedioate + L-Glutamate (R04475, EC 2.6.1.17). Catalysed by acetylornithine/N-succinyldiaminopimelate aminotransferase: argD (BF17_06420).
cis-4-Carboxymethylenebut-2-en-4-olide <=> 2-Maleylacetate. cis-4-Carboxymethylenebut-2-en-4-olide + H2O <=> 2-Maleylacetate (R03893, EC 3.1.1.45). Catalysed by carboxymethylenebutenolidase: BF17_09295.
trans-3-Chloro-2-propene-1-ol <=> trans-3-Chloroallyl aldehyde. trans-3-Chloro-2-propene-1-ol + NAD+ <=> trans-3-Chloroallyl aldehyde + NADH + H+ (R05233, EC 1.1.1.1). Catalysed by S-(hydroxymethyl)glutathione dehydrogenase / alcohol dehydrogenase: BF17_16935; acetaldehyde dehydrogenase / alcohol dehydrogenase: BF17_19575; alcohol dehydrogenase: BF17_10055.
cis-3-Chloro-2-propene-1-ol <=> cis-3-Chloroallyl aldehyde. cis-3-Chloro-2-propene-1-ol + NAD+ <=> cis-3-Chloroallyl aldehyde + NADH + H+ (R05234, EC 1.1.1.1). Catalysed by S-(hydroxymethyl)glutathione dehydrogenase / alcohol dehydrogenase: BF17_16935; acetaldehyde dehydrogenase / alcohol dehydrogenase: BF17_19575; alcohol dehydrogenase: BF17_10055.
Benzoylacetyl-CoA <=> Benzoyl-CoA. Benzoylacetyl-CoA + CoA <=> Benzoyl-CoA + Acetyl-CoA (R05506, EC 2.3.1.16). Catalysed by acetyl-CoA acyltransferase: fadA, BF17_22655.
Phenylpropanoate <=> cis-3-(Carboxy-ethyl)-3,5-cyclo-hexadiene-1,2-diol. Phenylpropanoate + Oxygen + NADH + H+ <=> cis-3-(Carboxy-ethyl)-3,5-cyclo-hexadiene-1,2-diol + NAD+ (R06782, EC 1.14.12.19). Catalysed by 3-phenylpropionate/trans-cinnamate dioxygenase ferredoxin reductase component: BF17_03535.
cis-2-Chloro-4-carboxymethylenebut-2-en-1,4-olide <=> 2-Chloromaleylacetate. cis-2-Chloro-4-carboxymethylenebut-2-en-1,4-olide + H2O <=> 2-Chloromaleylacetate (R05511, EC 3.1.1.45). Catalysed by carboxymethylenebutenolidase: BF17_09295.
trans-4-Carboxymethylenebut-2-en-4-olide <=> 2-Maleylacetate. trans-4-Carboxymethylenebut-2-en-4-olide + H2O <=> 2-Maleylacetate (R06838, EC 3.1.1.45). Catalysed by carboxymethylenebutenolidase: BF17_09295.
D-Mannonate <=> 2-Dehydro-3-deoxy-D-gluconate. D-Mannonate <=> 2-Dehydro-3-deoxy-D-gluconate + H2O (R05606, EC 4.2.1.8). Catalysed by mannonate dehydratase: BF17_15560.
2,5-Dichloro-carboxymethylenebut-2-en-4-olide <=> 2,5-Dichloro-4-oxohex-2-enedioate. 2,5-Dichloro-carboxymethylenebut-2-en-4-olide + H2O <=> 2,5-Dichloro-4-oxohex-2-enedioate (R06835, EC 3.1.1.45). Catalysed by carboxymethylenebutenolidase: BF17_09295.
1-Hydroxymethylnaphthalene <=> 1-Naphthaldehyde. 1-Hydroxymethylnaphthalene + NAD+ <=> 1-Naphthaldehyde + NADH + H+ (R06917, EC 1.1.1.1). Catalysed by S-(hydroxymethyl)glutathione dehydrogenase / alcohol dehydrogenase: BF17_16935; acetaldehyde dehydrogenase / alcohol dehydrogenase: BF17_19575; alcohol dehydrogenase: BF17_10055.
(2-Naphthyl)methanol <=> 2-Naphthaldehyde. (2-Naphthyl)methanol + NAD+ <=> 2-Naphthaldehyde + NADH + H+ (R06927, EC 1.1.1.1). Catalysed by S-(hydroxymethyl)glutathione dehydrogenase / alcohol dehydrogenase: BF17_16935; acetaldehyde dehydrogenase / alcohol dehydrogenase: BF17_19575; alcohol dehydrogenase: BF17_10055.
Trinitrotoluene <=> 4-Hydroxylamino-2,6-dinitrotoluene. Trinitrotoluene + 2 NADPH + 2 H+ <=> 4-Hydroxylamino-2,6-dinitrotoluene + 2 NADP+ + H2O (R08014, EC 1.-.-.-). Catalysed by N-ethylmaleimide reductase: BF17_20540.
Trinitrotoluene <=> 4-Hydroxylamino-2,6-dinitrotoluene. Trinitrotoluene + 2 NADH + 2 H+ <=> 4-Hydroxylamino-2,6-dinitrotoluene + 2 NAD+ + H2O (R08017, EC 1.-.-.-). Catalysed by N-ethylmaleimide reductase: BF17_20540.
Trinitrotoluene <=> 2-Hydroxylamino-4,6-dinitrotoluene. Trinitrotoluene + 2 NADH + 2 H+ <=> 2-Hydroxylamino-4,6-dinitrotoluene + 2 NAD+ + H2O (R08042, EC 1.-.-.-). Catalysed by N-ethylmaleimide reductase: BF17_20540.
5-Fluoromuconolactone <=> 2-Maleylacetate. 5-Fluoromuconolactone + H2O <=> 2-Maleylacetate + Hydrofluoric acid (R08120, EC 3.1.1.45). Catalysed by carboxymethylenebutenolidase: BF17_09295.
4-Fluoromuconolactone <=> 2-Maleylacetate. 4-Fluoromuconolactone + H2O <=> 2-Maleylacetate + Hydrofluoric acid (R08121, EC 3.1.1.45). Catalysed by carboxymethylenebutenolidase: BF17_09295.
L-Fuconate <=> 2-Dehydro-3-deoxy-L-fuconate. L-Fuconate <=> 2-Dehydro-3-deoxy-L-fuconate + H2O (R03688, EC 4.2.1.68). Catalysed by L-fuconate dehydratase: BF17_17250.
2-Dehydro-3-deoxy-L-fuconate <=> 2,4-Diketo-3-deoxy-L-fuconate. 2-Dehydro-3-deoxy-L-fuconate + NAD+ <=> 2,4-Diketo-3-deoxy-L-fuconate + NADH + H+ (R10690, EC 1.1.1.434). Catalysed by 2-dehydro-3-deoxy-L-fuconate 4-dehydrogenase: BF17_17240.
2,3,5-Trichlorodienelactone <=> 2,3,5-Trichloromaleylacetate. 2,3,5-Trichlorodienelactone + H2O <=> 2,3,5-Trichloromaleylacetate (R09136, EC 3.1.1.45). Catalysed by carboxymethylenebutenolidase: BF17_09295.
3-Chloro-2-methyldienelactone <=> 3-Chloro-2-methylmaleylacetate. 3-Chloro-2-methyldienelactone + H2O <=> 3-Chloro-2-methylmaleylacetate (R09220, EC 3.1.1.45). Catalysed by carboxymethylenebutenolidase: BF17_09295.
2-Chloro-5-methyl-cis-dienelactone <=> 2-Chloro-5-methylmaleylacetate. 2-Chloro-5-methyl-cis-dienelactone + H2O <=> 2-Chloro-5-methylmaleylacetate (R09222, EC 3.1.1.45). Catalysed by carboxymethylenebutenolidase: BF17_09295.
1D-chiro-Inositol <=> 1-Keto-D-chiro-inositol. 1D-chiro-Inositol + NAD+ <=> 1-Keto-D-chiro-inositol + NADH + H+ (R09951, EC 1.1.1.369). Catalysed by myo-inositol 2-dehydrogenase / D-chiro-inositol 1-dehydrogenase: BF17_13900.
Methanesulfonic acid <=> Sulfite. Methanesulfonic acid + Reduced FMN + Oxygen <=> FMN + Sulfite + H2O + Formaldehyde (R10206, EC 1.14.14.34, 1.14.14.5). Catalysed by FMN reductase: BF17_05655; alkanesulfonate monooxygenase: BF17_05645.
3,24-Dioxocholest-4-en-26-oyl-CoA <=> 3-Oxochol-4-en-24-oyl-CoA. 3,24-Dioxocholest-4-en-26-oyl-CoA + CoA <=> 3-Oxochol-4-en-24-oyl-CoA + Propanoyl-CoA (R13467, EC 2.3.1.16). Catalysed by acetyl-CoA acyltransferase: fadA, BF17_22655.
3,22-Dioxochol-4-en-24-oyl-CoA <=> 3-Oxopregnene-20-carboxyl-CoA. 3,22-Dioxochol-4-en-24-oyl-CoA + CoA <=> 3-Oxopregnene-20-carboxyl-CoA + Acetyl-CoA (R13471, EC 2.3.1.16). Catalysed by acetyl-CoA acyltransferase: fadA, BF17_22655.
3-[(3aS,4S,5R,7aS)-5-Hydroxy-7a-methyl-1-oxooctahydro-1H-inden-4-yl]-3-oxopropanoyl-CoA <=> (3aS,4S,5R,7aS)-5-Hydroxy-7a-methyl-1-oxooctahydro-1H-indene-4-carboxyl-CoA + Acetyl-CoA. 3-[(3aS,4S,5R,7aS)-5-Hydroxy-7a-methyl-1-oxooctahydro-1H-inden-4-yl]-3-oxopropanoyl-CoA + CoA <=> (3aS,4S,5R,7aS)-5-Hydroxy-7a-methyl-1-oxooctahydro-1H-indene-4-carboxyl-CoA + Acetyl-CoA (R13479, EC 2.3.1.16). Catalysed by acetyl-CoA acyltransferase: fadA, BF17_22655.
9-Carboxy-6-methyl-3,7-dioxononanoyl-CoA <=> 7-Carboxy-4-methyl-5-oxoheptanoyl-CoA. 9-Carboxy-6-methyl-3,7-dioxononanoyl-CoA + CoA <=> 7-Carboxy-4-methyl-5-oxoheptanoyl-CoA + Acetyl-CoA (R13483, EC 2.3.1.16). Catalysed by acetyl-CoA acyltransferase: fadA, BF17_22655.

Other genes on the map:
BF17_20910: 5-keto-4-deoxyuronate isomerase [K01815; EC 5.3.1.17]
BF17_00645: 2Fe-2S ferredoxin [K04755]
BF17_03155: cupin [K26933; EC 4.2.99.25]
BF17_20905: pectin degradation protein [K26933; EC 4.2.99.25]

Modules complete in this genome:
Pentose phosphate pathway (Pentose phosphate cycle) (M00004)
Pentose phosphate pathway, oxidative phase, glucose-6P => ribulose-5P (M00006)
Pentose phosphate pathway, non-oxidative phase, fructose-6P => ribose-5P (M00007)
Assimilatory sulfate reduction, sulfate => H2S (M00176)
Dissimilatory nitrate reduction, nitrate => ammonia (M00530)
Galacturonate degradation, bacteria, galacturonate => pyruvate + glyceraldehyde-3P (M00631)
Phosphate acetyltransferase-acetate kinase pathway, acetyl-CoA => acetate (M00579)
CAM (Crassulacean acid metabolism), dark (M00168)
